Aromatic Compound degradation in an organism or community that the file does not name
Subsystem of SRR9222348.asm1 (Gibbons-Lab/2021_microbiome_course_data), a genome-scale metabolic model of an organism or community that the file does not name. It holds 4 reactions and 2 genes.
The model file names no subsystems; reactions are grouped by the subsystem or pathway that their identifiers have in BiGG, VMH, KEGG or MetaCyc, so a group may be only a fragment of its pathway.

reaction | equation | compartment | EC | gene rule | PMID
BSCT: Benzoylsuccinyl-CoA thiolase | CoA + 4 H+ + O-Succinylbenzoyl-CoA ⇌ Benzoyl-CoA + Succinyl-CoA | cytosol | - | - | -
BZDH: Benzaldehyde dehydrogenase | Benzaldehyde + H2O + NAD+ ⇌ Benzoate + 2 H+ + NADH | cytosol | 1.2.1.28, 1.2.1.29 | k141_333_76 | -
BCOALIG: Benzoate CoA ligase | ATP + Benzoate + CoA + 4 H+ → AMP + Benzoyl-CoA + Diphosphate | cytosol | 6.2.1.25 | k141_1171_157 | -
VNDH_2: 4-hydroxybenzaldehyde dehydrogenase | 4-Hydroxybenzaldehyde + H2O + NAD+ ⇌ 4-Hydroxybenzoate + 2 H+ + NADH | cytosol | 1.2.1.28, 1.2.1.64 | k141_333_76 | -